ArabidopsisCoreModel (emilpaulitz/PCM): Citrate cycle (TCA cycle)
Organism: Arabidopsis thaliana
6 reactions and 20 genes.
The model file names no subsystems; reactions are grouped by the subsystem or pathway that their identifiers have in BiGG, VMH, KEGG or MetaCyc, so a group may be only a fragment of its pathway.

1. SCA dehydrogenase (Q), EC 1.3.5.1
   Succinate + Ubiquinone -> Fumarate + Ubiquinol  (mitochondrion)
   Genes: (SDH1-1 [AT5G66760] or SDH1-2 [AT2G18450]) and (SDH2-1 [AT3G27380] or SDH2-2 [AT5G40650] or SDH2-3 [AT5G65165]) and (SDH3-1 [AT5G09600] or SDH3-2 [AT4G32210]) and SDH4 [AT2G46505] and SDH5 [AT1G47420] and SDH6 [AT1G08480] and (SDH7 [AT3G47833] or SDH7 [AT5G62575]) and SDH8 [AT2G46390]

2. Mal dehydrogenase, EC 1.1.1.37
   NAD+ + Malate <-> H+ + NADH + Oxaloacetate  (mitochondrion)
   Genes: mMDH1 [AT1G53240] or mMDH2 [AT3G15020]

3. Cit synthase, EC 2.3.3.1
   Acetyl-Coenzyme A + Oxaloacetate + H2O -> H+ + CoA + Citrate  (mitochondrion)
   Genes: ATCS [AT2G44350] or CSY5 [AT3G60100]

4. Aconitase dehydration, EC 4.2.1.3
   Citrate <-> H2O + cis-Aconitate  (mitochondrion)
   Genes: ACO1 [AT4G35830] or ACO3 [AT2G05710] or ACO2 [AT4G26970]

5. Aconitase hydration, EC 4.2.1.3
   H2O + cis-Aconitate <-> Isocitrate  (mitochondrion)
   Genes: ACO1 [AT4G35830] or ACO3 [AT2G05710] or ACO2 [AT4G26970]

6. Fum hydratase, EC 4.2.1.2
   H2O + Fumarate -> Malate  (cytosol)
   Genes: FUM2 [AT5G50950]

Genes: ATCS, CSY5, ACO1, ACO3, ACO2, SDH1-1, SDH1-2, SDH2-1, SDH2-2, SDH2-3, SDH3-1, SDH3-2, SDH4, SDH5, SDH6, SDH7, SDH8, mMDH1, mMDH2, FUM2